One subsystem of SRR9220324.asm1 (Gibbons-Lab/2021_microbiome_course_data), a genome-scale metabolic model of an organism or community that the file does not name: 11 reactions and 15 genes.
The model file names no subsystems; reactions are grouped by the subsystem or pathway that their identifiers have in BiGG, VMH, KEGG or MetaCyc, so a group may be only a fragment of its pathway.

1. (S)-alpha-hydroxyglutarate dehydrogenase, EC 1.1.1.272, 1.1.1.399
   (S)-2-Hydroxyglutarate + NAD+ ⇌ 2-Oxoglutarate + H+ + NADH  (cytosol)
   Genes: k141_88_118
   MetaNetX MNXR95630

2. Glycerate kinase, EC 2.7.1.165, 2.7.1.31
   ATP + (R)-Glycerate → D-Glycerate 2-phosphate + ADP + H+  (cytosol)
   Genes: k141_88_24
   Rhea 27377, 27378; KEGG R08572; MetaNetX MNXR100329

3. Homoserine dehydrogenase  NADH   irreversible, EC 1.1.1.3
   L-Aspartate 4-semialdehyde + H+ + NADH → L-Homoserine + NAD+  (cytosol)
   Genes: k141_174_91
   Rhea 15757, 15758; KEGG R01773; MetaNetX MNXR100735

4. Phosphoglycerate dehydrogenase, EC 1.1.1.95
   3-Phospho-D-glycerate + NAD+ → 3-Phosphohydroxypyruvate + H+ + NADH  (cytosol)
   Genes: k141_245_365 or k141_88_118 or k141_88_252
   Rhea 12641, 12642; KEGG R01513; MetaNetX MNXR102527

5. Phosphoserine transaminase, EC 2.6.1.52
   3-Phosphohydroxypyruvate + L-Glutamate → 2-Oxoglutarate + O-Phospho-L-serine  (cytosol)
   Genes: k141_245_452
   Rhea 14329, 14330; KEGG R04173; MetaNetX MNXR103225

6. Phosphoserine phosphatase (L-serine), EC 3.1.3.3
   H2O + O-Phospho-L-serine → Phosphate + L-Serine  (cytosol)
   Genes: k141_240_89 or k141_53_27 or (k141_240_89 and k141_245_65)
   Rhea 21208, 21209; KEGG R00582; MetaNetX MNXR103260

7. Glycine hydroxymethyltransferase, reversible, EC 2.1.2.1
   L-Serine + 5,6,7,8-Tetrahydrofolate ⇌ Glycine + H2O + 5,10-Methylenetetrahydrofolate  (cytosol)
   Genes: k141_263_242
   Rhea 15481, 15482; KEGG R00945; MetaNetX MNXR100142

8. L-serine deaminase, EC 4.3.1.15, 4.3.1.17, 4.3.1.19
   L-Serine → Ammonium + Pyruvate  (cytosol)
   Genes: k141_240_201 or k141_48_4
   Rhea 19169, 19170; KEGG R00220, R00223; MetaNetX MNXR104339

9. Phospho-L-serine phosphatase (periplasmic), EC 3.1.3.3
   H2O + O-Phospho-L-serine → Phosphate + L-Serine  (periplasm)
   Genes: k141_75_6
   Rhea 21208, 21209; KEGG R00582; MetaNetX MNXR103260

10. D-serine deaminase, EC 4.3.1.18
   D-Serine → Ammonium + Pyruvate  (cytosol)
   Genes: k141_240_201
   Rhea 13977, 13978; KEGG R00221; MetaNetX MNXR104338

11. L-threonine dehydrogenase, EC 1.1.1.103
   NAD+ + L-Threonine → L-2-Amino-3-oxobutanoate + H+ + NADH  (cytosol)
   Genes: k141_263_144 or k141_285_3
   Rhea 13161, 13162; KEGG R01465; MetaNetX MNXR103402

Genes: k141_88_118, k141_263_242, k141_88_24, k141_174_91, k141_245_365, k141_88_252, k141_245_452, k141_240_89, k141_53_27, k141_245_65, k141_75_6, k141_240_201, k141_48_4, k141_263_144, k141_285_3

Subsystem: Glycine and Serine Metabolism